One subsystem of Path2Models BMID000000141126, a genome-scale metabolic model of Propionibacterium freudenreichii subsp. shermanii (strain ATCC 9614 / CIP 103027 / CIRM-BIA1): 1 reaction and 1 gene.
The model assigns no subsystems; reactions are grouped by the KEGG pathway of their KEGG reaction, so a group may be only a fragment of its pathway. Arrows are two-way because the pipeline did not curate directions.

1. sedoheptulose-7-phosphate:D-glyceraldehyde-3-phosphate glycolaldehydetransferase, EC 2.2.1.-, 2.2.1.1
   sedoheptulose 7-phosphate(2-) + 1-deoxy-1-imino-D-erythrose 4-phosphate ⇌ 3-amino-3-deoxy-D-fructose 6-phosphate + D-ribose 5-phosphate  (intracellular)
   Genes: PFREUD_22360

Subsystem: Biosynthesis of ansamycins